Path2Models BMID000000142752: Starch and sucrose metabolism
Organism: Chlamydia trachomatis serovar G (strain G/9301)
9 reactions and 10 genes.
The model assigns no subsystems; reactions are grouped by the KEGG pathway of their KEGG reaction, so a group may be only a fragment of its pathway. Arrows are two-way because the pipeline did not curate directions.

- beta-D-fructofuranose 6-phosphate(2-) ⇌ alpha-D-glucose 6-phosphate(2-) in the intracellular. alpha-D-Glucose 6-phosphate ketol-isomerase (EC 5.3.1.9), encoded by CTG9301_01955 or MetaCyc_GJU4_399_MONOMER.
- alpha-D-glucose 6-phosphate(2-) ⇌ alpha-D-glucose 1-phosphate(2-) in the intracellular. alpha-D-Glucose 1-phosphate 1,6-phosphomutase (EC 5.4.2.10, 5.4.2.2, 5.4.2.5, 5.4.2.6, 5.4.2.8), encoded by MetaCyc_GJU4_309_MONOMER.
- H(+) + ATP + alpha-D-glucose 1-phosphate(2-) ⇌ diphosphate(3-) + ADP-D-glucose in the intracellular. ATP:alpha-D-glucose-1-phosphate adenylyltransferase (EC 2.7.7.27), encoded by CTG9301_02575 or MetaCyc_GJU4_519_MONOMER.
- linear maltodextrin + ADP ⇌ ADP-D-glucose + linear maltodextrin in the intracellular. ADP-glucose:1,4-alpha-D-glucan 4-alpha-D-glucosyltransferase (EC 2.4.1.21), encoded by CTG9301_04240.
- linear maltodextrin ⇌ starch in the intracellular. 1,4-alpha-D-Glucan:1,4-alpha-D-glucan 6-alpha-D-(1,4-alpha-D-glucano)-transferase (EC 2.4.1.18), encoded by CTG9301_04625.
- linear maltodextrin + alpha-D-glucose 1-phosphate(2-) ⇌ starch + phosphate in the intracellular. 1,4-alpha-D-Glucan:orthophosphate alpha-D-glucosyltransferase (EC 2.4.1.1), encoded by CTG9301_01275.
- alpha,alpha-trehalose ⇌ starch in the intracellular. R09995, encoded by CTG9301_00225.
- maltose ⇌ D-glucopyranose + linear maltodextrin in the intracellular. 1,4-alpha-D-Glucan:1,4-alpha-D-glucan 4-alpha-D-glycosyltransferase (EC 2.4.1.25), encoded by CTG9301_00450.
- maltose + H2O ⇌ 2 alpha-D-glucose in the intracellular. maltose glucohydrolase (EC 3.2.1.20), encoded by CTG9301_00450.